Histidine metabolism in Lacticaseibacillus casei BL23
Subsystem of Lactobacillus casei BL23 (Tjmoutinho/Lactobacillus), a genome-scale metabolic model of Lacticaseibacillus casei BL23. It holds 15 reactions and 15 genes.
The model file names no subsystems; reactions are grouped by the subsystem or pathway that their identifiers have in BiGG, VMH, KEGG or MetaCyc, so a group may be only a fragment of its pathway.

- 2-Oxoglutarate + L-histidinol-phosphate ⇌ L-Glutamate + imidazole acetol-phosphate in the cytosol. 5-Amino-2-oxopentanoate:2-oxoglutarate aminotransferase (EC 2.6.1.9), encoded by 543734_._4_._peg_._1555 or 543734_._4_._peg_._1565.
- H2O + N-Formyl-L-glutamate ⇌ L-Glutamate + Formate in the cytosol. N-Formyl-L-glutamate amidohydrolase (EC 3.5.1.68), encoded by 543734_._4_._peg_._1674.
- L-Glutamate + Formamide → H2O + N-Formimino-L-glutamate in the cytosol. N-Formimino-L-glutamate formiminohydrolase (EC 3.5.3.8), encoded by 543734_._4_._peg_._1869.
- L-Glutamate + 5-Formiminotetrahydrofolate ⇌ Tetrahydrofolate + N-Formimino-L-glutamate in the cytosol. 5-Formiminotetrahydrofolate:L-glutamate N-formiminotransferase (EC 2.1.2.5), encoded by 543734_._4_._peg_._1747.
- H2O + N-Formyl-L-aspartate ⇌ L-Aspartate + Formate in the cytosol. N-Formyl-L-aspartate amidohydrolase (EC 3.5.1.15, 3.5.1.8), encoded by 543734_._4_._peg_._2841.
- ATP + PRPP → PPi + H+ + Phosphoribosyl-ATP in the cytosol. 1-(5-phospho-D-ribosyl)-ATP:diphosphate phospho-alpha-D-ribosyl-transferase (EC 2.4.2.17), encoded by 543734_._4_._peg_._1564.
- H2O + Phosphoribosyl-ATP → PPi + 2 H+ + Phosphoribosyl-AMP in the cytosol. Phosphoribosyl-ATP pyrophosphohydrolase (EC 3.6.1.31), encoded by 543734_._4_._peg_._1556 and 543734_._4_._peg_._1557.
- H2O + Phosphoribosyl-AMP ⇌ phosphoribosylformiminoaicar-phosphate in the cytosol. 1-(5-phospho-D-ribosyl)-AMP 1,6-hydrolase (EC 3.5.4.19), encoded by 543734_._4_._peg_._1556 and 543734_._4_._peg_._1557.
- H+ + phosphoribosylformiminoaicar-phosphate ⇌ phosphoribulosylformimino-AICAR-phosphate in the cytosol. N-(5'-Phospho-D-ribosylformimino)-5-amino-1- (5''-phospho-D-ribosyl)-4-imidazolecarboxamide ketol-isomerase (EC 5.3.1.16), encoded by 543734_._4_._peg_._1559.
- L-Glutamine + phosphoribulosylformimino-AICAR-phosphate → L-Glutamate + 2 H+ + D-erythro-imidazol-glycerol-phosphate + AICAR in the cytosol. Imidazole-glycerol-3-phosphate synthase (EC 2.4.2.-, 4.1.3.-, 4.3.2.10), encoded by 543734_._4_._peg_._1558.
- D-erythro-imidazol-glycerol-phosphate → H2O + imidazole acetol-phosphate in the cytosol. D-erythro-1-(Imidazol-4-yl)glycerol 3-phosphate hydro-lyase (EC 4.2.1.19), encoded by 543734_._4_._peg_._1561.
- H2O + L-histidinol-phosphate → Phosphate + L-Histidinol in the cytosol. L-Histidinol-phosphate phosphohydrolase (EC 3.1.3.15), encoded by 543734_._4_._peg_._1335.
- NAD + L-Histidinol ⇌ NADH + H+ + L-Histidinal in the cytosol. L-Histidinol:NAD+ oxidoreductase (EC 1.1.1.23), encoded by 543734_._4_._peg_._1562 or 543734_._4_._peg_._1562.
- H2O + NAD + L-Histidinal → NADH + 2 H+ + L-Histidine in the cytosol. L-Histidinal:NAD+ oxidoreductase (EC 1.1.1.23), encoded by 543734_._4_._peg_._1562 or 543734_._4_._peg_._1562.
- H2O + Anserine ⇌ beta-Alanine + 1-Methylhistidine in the cytosol. beta-Alanyl-N(pai)-methyl-L-histidine hydrolase (EC 3.4.13.20, 3.4.13.5), encoded by 543734_._4_._peg_._832.

Genes: 543734_._4_._peg_._1555, 543734_._4_._peg_._1565, 543734_._4_._peg_._1564, 543734_._4_._peg_._1335, 543734_._4_._peg_._1562, 543734_._4_._peg_._1674, 543734_._4_._peg_._1556, 543734_._4_._peg_._1557, 543734_._4_._peg_._832, 543734_._4_._peg_._1559, 543734_._4_._peg_._2841, 543734_._4_._peg_._1558, 543734_._4_._peg_._1869, 543734_._4_._peg_._1561, 543734_._4_._peg_._1747